Exchange/demand reaction in Staphylococcus epidermidis NIHLM095
Subsystem of AGORA2 Staphylococcus epidermidis NIHLM095, a genome-scale metabolic model of Staphylococcus epidermidis NIHLM095, version 2.01. It holds 194 reactions and 121 genes.

reaction | equation | compartment | EC | gene rule | PMID
Demand for ATP, Cytosolic | ATP + H2O -> ADP + H+ + phosphate | cytosol | - | - | -
DNA replication | -> DNA replication | cytosol | - | HMPREF9995_RS09430 and HMPREF9995_RS07570 and (HMPREF9995_RS01700 or WP_002447681.1 or WP_002493401.1 or WP_002493715.1 or HMPREF9995_RS10730 or EQW00_RS04230 or HMPREF9995_RS06820 or HMPREF9995_RS05060) and unknown gene and (EQW00_RS06785 or HMPREF9995_RS04000) and HMPREF9995_RS04005 and HMPREF9995_RS11200 and HMPREF9995_RS07095 and HMPREF9995_RS07480 and HMPREF9995_RS09435 and HMPREF9995_RS11360 and unknown gene and HMPREF9995_RS05585 and unknown gene and (HMPREF9995_RS03665 or WP_002493568.1) and HMPREF9995_RS03545 and HMPREF9995_RS11205 and unknown gene and (WP_002494251.1 or HMPREF9995_RS11180) and HMPREF9995_RS05480 and (WP_002476657.1 or HMPREF9995_RS05405) and HMPREF9995_RS04680 and HMPREF9995_RS04080 | -
Protein biosynthesis | -> Protein biosynthesis | cytosol | - | HMPREF9995_RS07250 and HMPREF9995_RS09980 and HMPREF9995_RS09865 and HMPREF9995_RS05865 and HMPREF9995_RS09950 and HMPREF9995_RS11735 and HMPREF9995_RS07385 and unknown gene and HMPREF9995_RS10310 and HMPREF9995_RS07700 and HMPREF9995_RS09825 and HMPREF9995_RS07230 and HMPREF9995_RS10305 and HMPREF9995_RS09845 and HMPREF9995_RS09900 and HMPREF9995_RS07255 and HMPREF9995_RS03600 and HMPREF9995_RS09870 and HMPREF9995_RS06825 and HMPREF9995_RS09910 and HMPREF9995_RS10270 and HMPREF9995_RS09975 and HMPREF9995_RS11170 and HMPREF9995_RS09835 and HMPREF9995_RS09940 and HMPREF9995_RS09455 and HMPREF9995_RS09830 and (HMPREF9995_RS09880 or HMPREF9995_RS04765) and HMPREF9995_RS05460 and HMPREF9995_RS09875 and HMPREF9995_RS11135 and HMPREF9995_RS09855 and HMPREF9995_RS05685 and HMPREF9995_RS10275 and HMPREF9995_RS03550 and unknown gene and HMPREF9995_RS11390 and unknown gene and HMPREF9995_RS07475 and HMPREF9995_RS01950 and HMPREF9995_RS06465 and HMPREF9995_RS09890 and HMPREF9995_RS09815 and HMPREF9995_RS09905 and HMPREF9995_RS05870 and HMPREF9995_RS09935 and HMPREF9995_RS10215 and HMPREF9995_RS09450 and HMPREF9995_RS09885 and HMPREF9995_RS09895 and HMPREF9995_RS07330 and HMPREF9995_RS09840 and HMPREF9995_RS11210 and HMPREF9995_RS07655 and HMPREF9995_RS05375 and HMPREF9995_RS09850 and HMPREF9995_RS05290 and HMPREF9995_RS09810 and HMPREF9995_RS05530 and HMPREF9995_RS10225 and HMPREF9995_RS04165 and (WP_002476636.1 or HMPREF9995_RS05570) and HMPREF9995_RS10280 and HMPREF9995_RS07460 and unknown gene and HMPREF9995_RS09930 and HMPREF9995_RS10845 and HMPREF9995_RS07820 and HMPREF9995_RS05445 and HMPREF9995_RS09460 and HMPREF9995_RS07455 and HMPREF9995_RS09820 and HMPREF9995_RS06815 and (HMPREF9995_RS10250 or HMPREF9995_RS03720 or HMPREF9995_RS04770) and HMPREF9995_RS11525 and HMPREF9995_RS09860 and HMPREF9995_RS07340 | -
RNA transcription | -> RNA transcription | cytosol | - | unknown genes and HMPREF9995_RS11110 and HMPREF9995_RS04150 and (EQW00_RS11170 or WP_002476648.1 or HMPREF9995_RS05485) and HMPREF9995_RS05450 and HMPREF9995_RS11105 and HMPREF9995_RS03670 and HMPREF9995_RS10295 and HMPREF9995_RS10290 and (rnpA or HMPREF9995_RS11215) and HMPREF9995_RS09945 and HMPREF9995_RS05325 | -
Boundary reactions, cytosol, leaves the system: 4-Hydroxy-benzyl alcohol; 5-deoxyribose; 5-Methylthio-D-ribose; S-Adenosyl-4-methylthio-2-oxobutanoate; glycolaldehyde; Sodium; Biotin; 5-Deoxyadenosine; teichuronic acid (GlcA + GalNac, 45 repeating unit); [ThiS protein].
Boundary reactions, cytosol, both ways: 4,5-dihydroxy-2,3-pentanedione; Produced biomass; Peptidoglycan polymer (n-1 subunits); Sulfur; Thiocarboxy-[ThiS protein].
Boundary reactions, extracellular space, both ways: 2-Oxobutanoate; 4-Aminobenzoate; 4-Amino-5-hydroxymethyl-2-methylpyrimidine; 5-Aminosalicylic Acid (Mesalamine); 7-Aminoclonazepam; chenodeoxycholate; Acetate; N-Acetyl-5-Aminosalicylic Acid; Acetaldehyde; N-acetyl-D-glucosamine; N-Acetylisoniazid; (R)-Acetoin; Adenine; Adenosine; Adenosylcobalamin; 2-Oxoglutarate; D-alanine; L-alanine; L-alanyl-L-aspartate; L-alanyl-L-glutamine; L-alanyl-L-glutamate; L-alanylglycine; L-alanyl-L-histidine; L-alanyl-L-leucine; L-alanyl-L-threonine; 7-Amino Nitrozepam; L-arabinose; Arbutin; L-arginine; Arsenobetaine; arsenite; arsenate; L-aspartate; Biotin; benzoate; Benzamide; calcium(2+); Cadmium; L-cysteinylglycine; Chloramphenicol; Choline; Cholate; Choline sulfate; Citrate; Chloride; Carbon dioxide; Co2+; L-Carnitine; crotonobetaine; Cu2+; L-cysteine; Cytidine; Clonazepam; 2-deoxyadenosine; deoxycholic acid; Deoxycytidine; Dextrin; Gemcitabine; 2,2-Difluorodeoxyuridine; glycochenodeoxycholate; Deoxyguanosine; Diacetyl; Deoxyinosine; 2-deoxy-D-ribose; Deoxyuridine; Ethanol; Fe2+; Fe3+; Ferrichrome; Folate; Formate; D-Fructose; Fumarate; galactitol; D-Glucosamine; gamma-butyrobetaine; glycolaldehyde; glycocholate; D-glucose; D-gluconate; L-glutamine; L-glutamate; Glycine; Glycyl-L-asparagine; Glycyl-L-aspartate; glycine betaine; Glycerol; Glycerol 3-phosphate; Gly-Cys; Glycyl-L-glutamine; Glycyl-L-glutamate; Glycylleucine; Glycyl-L-methionine; Glycylphenylalanine; Glycylproline; Glycyl-L-tyrosine; proton; Water; Hg2+; L-histidine; Hypoxanthine; L-isoleucine; Inosine; Isoniazid; potassium; D-lactate; L-lactate; Lactose; L-leucine; L-lysine; L-malate; Maltose; D-Mannose; methanol; D-Methionine; L-methionine; L-methionyl-L-alanine; L-methionine-R-sulfoxide; L-Methionine Sulfoxide; magnesium; Mn2+; D-Mannitol; Menaquinone 7; Menaquinone 8; Sodium; Nicotinate; Nicotinamide; Nitrosochloramphenicol; Ammonium; NMN; Nitrite; Nitrate; Nitrazepam, Benzalin, Neozepam; O2; Ornithine; oxalate(2-); Lead; L-phenylalanine; Protoheme; hydrogenphosphate; Pimelate; (R)-Pantothenate; Diphosphate; L-proline; Putrescine; Pyridoxal; R406; R788 (Fostamatinib); D-ribose; Riboflavin.
Boundary reactions, extracellular space, both ways: Salicin; D-glucitol; D-serine; L-serine; Siroheme; sulfate; Spermidine; Succinate; Sucrose; Taurine; taurocholate; taurochenodeoxycholate; Taurodeoxycholic acid; Thiamin; L-threonine; Thymidine; Trehalose; L-tryptophan; L-tyrosine; uracil; Urea; Uridine; L-valine; Xanthine; Zinc.